Metabolic pathways - Geospiza fortis (medium ground-finch) (part 7 of 12)
KEGG pathway gfr01100
Organism: Geospiza fortis (medium ground-finch) (Eukaryotes > Animals > Birds > Passeriformes)
Genes are placed on KEGG's reference pathway by orthology. The organism may not use every step.

## Further reactions
  Retinol <=> Retinal. Retinol + NAD+ <=> Retinal + NADH + H+ (R02124, EC 1.1.1.1, 1.1.1.105). Catalysed by S-(hydroxymethyl)glutathione dehydrogenase / alcohol dehydrogenase: ADH5 (102031372); alcohol dehydrogenase 1/7: 102038267, 102039056; all-trans-retinol dehydrogenase (NAD+): SDR16C5 (102033253), 102033420; dehydrogenase/reductase SDR family member 7C: DHRS7C (102039041).
  Retinal <=> beta-Carotene. beta-Carotene + Oxygen <=> 2 Retinal (R00032, EC 1.13.11.63). Catalysed by beta-carotene 15,15'-dioxygenase: BCO1 (102040064).
  Retinal <=> Retinoate. Retinal + NAD+ + H2O <=> Retinoate + NADH + H+ (R02123, EC 1.2.1.36). Catalysed by retinal dehydrogenase: ALDH1A3 (102037159), ALDH1A2 (102043395), ALDH1A1 (102043637).
  Retinoate <=> all-trans-4-Hydroxyretinoic acid. Retinoate + [Reduced NADPH---hemoprotein reductase] + Oxygen <=> all-trans-4-Hydroxyretinoic acid + [Oxidized NADPH---hemoprotein reductase] + H2O (R08392, EC 1.14.14.1, 1.14.14.-). Catalysed by cytochrome P450 family 2 subfamily C: 102041497, 102043152; cytochrome P450 family 2 subfamily W1: 102045060; cytochrome P450 family 3 subfamily A: 102042286, 102042456; cytochrome P450 family 26 subfamily A: 102045174; cytochrome P450 family 26 subfamily B: 102043042; cytochrome P450 family 26 subfamily C: 102045214.
  Retinal <=> Retinoate. Retinal + Oxygen + H2O <=> Retinoate + Hydrogen peroxide (R02125, EC 1.2.3.1). Catalysed by aldehyde oxidase: AOX1 (102031924).
  Links Retinyl ester and 11-cis-Retinol. Retinyl ester + H2O <=> 11-cis-Retinol + Fatty acid (R08388, EC 3.1.1.64). Catalysed by retinoid isomerohydrolase / lutein isomerase: RPE65 (102043093).
  Retinol <=> Retinal. Retinol + NADP+ <=> Retinal + NADPH + H+ (R08379, EC 1.1.1.300, 1.1.1.-). Catalysed by short-chain dehydrogenase/reductase 3: DHRS3 (102032402); retinol dehydrogenase 8: RDH8 (102031883); retinol dehydrogenase 10: RDH10 (102039356); retinol dehydrogenase 12: RDH12 (102032925).
  CoA <=> Acyl-carrier protein. CoA + Apo-[acyl-carrier protein] <=> Adenosine 3',5'-bisphosphate + Acyl-carrier protein (R01625, EC 2.7.8.-). Catalysed by 4'-phosphopantetheinyl transferase: AASDHPPT (102044887).
  Pantetheine 4'-phosphate <=> Dephospho-CoA. Dephospho-CoA + H2O <=> Pantetheine 4'-phosphate + AMP (R03036, EC 3.6.1.9). Catalysed by ectonucleotide pyrophosphatase/phosphodiesterase family member 1/3: ENPP3 (102041608), ENPP1 (102041643).
  Acetyl-CoA <=> Malonyl-CoA. Malonyl-CoA <=> Acetyl-CoA + CO2 (R00233, EC 4.1.1.9). Catalysed by malonyl-CoA decarboxylase: MLYCD (102032511).
  Malonyl-CoA <=> Very-long-chain 3-oxoacyl-CoA. Very-long-chain acyl-CoA + Malonyl-CoA <=> Very-long-chain 3-oxoacyl-CoA + CO2 + CoA (R10825, EC 2.3.1.199). Catalysed by elongation of very long chain fatty acids protein 6: ELOVL6, 102036402; elongation of very long chain fatty acids protein 2: ELOVL2 (102039991); elongation of very long chain fatty acids protein 5: ELOVL5 (102035472); elongation of very long chain fatty acids protein 1: ELOVL1 (102033945); elongation of very long chain fatty acids protein 4: 102040968, ELOVL4 (102044122); elongation of very long chain fatty acids protein 7: ELOVL7 (102043526).
  Acetoacetyl-CoA <=> Acetoacetate. Succinyl-CoA + Acetoacetate <=> Succinate + Acetoacetyl-CoA (R00410, EC 2.8.3.5). Catalysed by 3-oxoacid CoA-transferase: OXCT1 (102039545).
  Acetoacetyl-CoA <=> Acetoacetate. ATP + Acetoacetate + CoA <=> AMP + Diphosphate + Acetoacetyl-CoA (R01357, EC 6.2.1.16). Catalysed by acetoacetyl-CoA synthetase: AACS (102036310).
  Cholesterol <=> Cholesterol sulfate. Cholesterol + Sulfate <=> Cholesterol sulfate + H2O (R08941, EC 3.1.6.2). Catalysed by steryl-sulfatase: STS (102042856).
  3alpha,7alpha-Dihydroxy-5beta-cholestane <=> 3alpha,7alpha,12alpha-Trihydroxy-5beta-cholestane. 3alpha,7alpha-Dihydroxy-5beta-cholestane + [Reduced NADPH---hemoprotein reductase] + Oxygen <=> 3alpha,7alpha,12alpha-Trihydroxy-5beta-cholestane + [Oxidized NADPH---hemoprotein reductase] + H2O (R07204, EC 1.14.14.139). Catalysed by sterol 12-alpha-hydroxylase: 102041987.
  Episterol <=> 5,7,24(28)-Ergostatrienol. Episterol + 2 Ferrocytochrome b5 + Oxygen + 2 H+ <=> 5,7,24(28)-Ergostatrienol + 2 Ferricytochrome b5 + 2 H2O (R07505). Catalysed by Delta7-sterol 5-desaturase: SC5D.
  24-Methylenecholesterol <=> 24-epi-Campesterol. 24-Methylenecholesterol + NADPH + H+ <=> 24-epi-Campesterol + NADP+ (R11096, EC 1.3.1.-). Catalysed by Delta24-sterol reductase: DHCR24.
  Carnosine <=> beta-Alanyl-N(pi)-methyl-L-histidine. S-Adenosyl-L-methionine + Carnosine <=> S-Adenosyl-L-homocysteine + beta-Alanyl-N(pi)-methyl-L-histidine (R02144, EC 2.1.1.22). Catalysed by carnosine N-methyltransferase: CARNMT1 (102032387); carnosine N-methyltransferase: 102041084.
  beta-Alanine <=> Carnosine. Carnosine + H2O <=> beta-Alanine + L-Histidine (R01166, EC 3.4.13.18, 3.4.13.20). Catalysed by beta-Ala-His dipeptidase: CNDP1 (102040432); cytosolic nonspecific dipeptidase: CNDP2 (102034558).
  beta-Alanine + N(pi)-Methyl-L-histidine <=> beta-Alanyl-N(pi)-methyl-L-histidine. beta-Alanyl-N(pi)-methyl-L-histidine + H2O <=> beta-Alanine + N(pi)-Methyl-L-histidine (R03288, EC 3.4.13.20). Catalysed by beta-Ala-His dipeptidase: CNDP1.
  3-Oxopropanoate <=> beta-Alanine. beta-Alanine + 2-Oxoglutarate <=> 3-Oxopropanoate + L-Glutamate (R00908, EC 2.6.1.19). Catalysed by 4-aminobutyrate aminotransferase / (S)-3-amino-2-methylpropionate transaminase: ABAT.
  Propanoyl-CoA <=> (S)-Methylmalonyl-CoA. (S)-Methylmalonyl-CoA <=> Propanoyl-CoA + CO2 (R00923, EC 4.1.1.-). Catalysed by ethylmalonyl-CoA/methylmalonyl-CoA decarboxylase: ECHDC1 (102044218).
  Methylmalonate <=> (R)-Methylmalonyl-CoA. Methylmalonate + CoA + ATP <=> (R)-Methylmalonyl-CoA + AMP + Diphosphate (R03383, EC 6.2.1.-). Catalysed by malonyl-CoA/methylmalonyl-CoA synthetase: ACSF3 (102043804).
  Propanoyl-CoA <=> 2-Methylacetoacetyl-CoA. Propanoyl-CoA + Acetyl-CoA <=> CoA + 2-Methylacetoacetyl-CoA (R00927, EC 2.3.1.16). Catalysed by acetyl-CoA acyltransferase 2: ACAA2; acetyl-CoA acyltransferase: HADHB; acetyl-CoA acyltransferase 1: ACAA1.
  Propanoyl-CoA <=> Enzyme N6-(S-propyldihydrolipoyl)lysine. Propanoyl-CoA + Enzyme N6-(dihydrolipoyl)lysine <=> CoA + Enzyme N6-(S-propyldihydrolipoyl)lysine (R10998, EC 2.3.1.168). Catalysed by 2-oxoisovalerate dehydrogenase E2 component (dihydrolipoyl transacylase): DBT.
  2,5-Dichloro-4-oxohex-2-enedioate <=> 2,5-Dichloro-carboxymethylenebut-2-en-4-olide. 2,5-Dichloro-carboxymethylenebut-2-en-4-olide + H2O <=> 2,5-Dichloro-4-oxohex-2-enedioate (R06835, EC 3.1.1.45). Catalysed by carboxymethylenebutenolidase: CMBL (102040663), 102041053.
  L-Glutamate <=> L-Glutamine. L-Glutamine + H2O <=> L-Glutamate + Ammonia (R00256, EC 3.5.1.2, 6.3.5.5). Catalysed by glutaminase: GLS (102036174); carbamoyl-phosphate synthase / aspartate carbamoyltransferase / dihydroorotase: CAD.
  2-Oxoglutaramate <=> 2-Oxoglutarate. 2-Oxoglutaramate + H2O <=> 2-Oxoglutarate + Ammonia (R00269, EC 3.5.1.3). Catalysed by omega-amidase: NIT2 (102031399).
  L-Glutamate <=> (S)-1-Pyrroline-5-carboxylate. (S)-1-Pyrroline-5-carboxylate + NAD+ + 2 H2O <=> L-Glutamate + NADH + H+ (R00707, EC 1.2.1.88). Catalysed by 1-pyrroline-5-carboxylate dehydrogenase: ALDH4A1.
  2-Oxoglutarate <=> L-Glutamate. L-Glutamate + NAD+ + H2O <=> 2-Oxoglutarate + Ammonia + NADH + H+ (R00243, EC 1.4.1.3). Catalysed by glutamate dehydrogenase (NAD(P)+): GLUD1.
  Glycine + 2-Oxoglutarate <=> Glyoxylate + L-Glutamate. Glycine + H2O + Oxygen <=> Glyoxylate + Ammonia + Hydrogen peroxide (R00366, EC 1.4.3.3). Catalysed by D-amino-acid oxidase: DAO (102034289).
  Glyoxylate <=> (4R)-4-Hydroxy-2-oxoglutarate. (4R)-4-Hydroxy-2-oxoglutarate <=> Pyruvate + Glyoxylate (R00471, EC 4.1.3.16). Catalysed by 4-hydroxy-2-oxoglutarate aldolase: HOGA1 (102042170).
  (4R)-4-Hydroxy-2-oxoglutarate <=> L-erythro-4-Hydroxyglutamate. L-erythro-4-Hydroxyglutamate + 2-Oxoglutarate <=> (4R)-4-Hydroxy-2-oxoglutarate + L-Glutamate (R05052, EC 2.6.1.1). Catalysed by aspartate aminotransferase, cytoplasmic: GOT1; aspartate aminotransferase, mitochondrial: GOT2.
  L-erythro-4-Hydroxyglutamate <=> L-1-Pyrroline-3-hydroxy-5-carboxylate. L-1-Pyrroline-3-hydroxy-5-carboxylate + NAD+ + 2 H2O <=> L-erythro-4-Hydroxyglutamate + NADH + H+ (R04444, EC 1.2.1.88). Catalysed by 1-pyrroline-5-carboxylate dehydrogenase: ALDH4A1.
  L-erythro-4-Hydroxyglutamate <=> L-1-Pyrroline-3-hydroxy-5-carboxylate. L-1-Pyrroline-3-hydroxy-5-carboxylate + NADP+ + 2 H2O <=> L-erythro-4-Hydroxyglutamate + NADPH + H+ (R04445, EC 1.2.1.88). Catalysed by 1-pyrroline-5-carboxylate dehydrogenase: ALDH4A1.
  L-erythro-4-Hydroxyglutamate <=> L-4-Hydroxyglutamate semialdehyde. L-erythro-4-Hydroxyglutamate + NADH + H+ <=> L-4-Hydroxyglutamate semialdehyde + NAD+ + H2O (R05051, EC 1.2.1.88). Catalysed by 1-pyrroline-5-carboxylate dehydrogenase: ALDH4A1.
  L-Serine + Glyoxylate <=> Glycine + Hydroxypyruvate. L-Serine + Pyruvate <=> Hydroxypyruvate + L-Alanine (R00585, EC 2.6.1.51). Catalysed by alanine-glyoxylate transaminase / serine-glyoxylate transaminase / serine-pyruvate transaminase: AGXT.
  Pyridoxine <=> Pyridoxine phosphate. ATP + Pyridoxine <=> ADP + Pyridoxine phosphate (R01909, EC 2.7.1.35). Catalysed by pyridoxine kinase: PDXK (102036662).
  Pyridoxine <=> Pyridoxine phosphate. Pyridoxine + Orthophosphate <=> Pyridoxine phosphate + H2O (R01911, EC 3.1.3.74). Catalysed by pyridoxal phosphatase: PDXP (102033327); pyridoxal phosphate phosphatase PHOSPHO2: PHOSPHO2 (102044333).
  Hydroxypyruvate <=> 2-Hydroxy-3-oxopropanoate (R01394, EC 5.3.1.22). Catalysed by hydroxypyruvate isomerase: HYI (102043132).
  Glycine <=> L-2-Amino-3-oxobutanoic acid. Acetyl-CoA + Glycine <=> CoA + L-2-Amino-3-oxobutanoic acid (R00371, EC 2.3.1.29). Catalysed by glycine C-acetyltransferase: GCAT (102034456).
  Glycine <=> L-Threonine. L-Threonine <=> Glycine + Acetaldehyde (R00751, EC 4.1.2.48). Catalysed by threonine aldolase: 102034485.
  L-Threonine <=> L-2-Amino-3-oxobutanoic acid. L-Threonine + NAD+ <=> L-2-Amino-3-oxobutanoic acid + NADH + H+ (R01465, EC 1.1.1.103). Catalysed by threonine 3-dehydrogenase: 102031789.
  L-Aspartate <=> N-Acetyl-L-aspartate. Acetyl-CoA + L-Aspartate <=> CoA + N-Acetyl-L-aspartate (R00487, EC 2.3.1.17). Catalysed by aspartate N-acetyltransferase: ASPNAT (102034013).
  L-Aspartate <=> N-Acetyl-L-aspartate. N-Acetyl-L-aspartate + H2O <=> Acetate + L-Aspartate (R00488, EC 3.5.1.15). Catalysed by aspartoacylase: ASPA (102039255).
  D-Aspartate <=> Oxaloacetate. D-Aspartate + H2O + Oxygen <=> Oxaloacetate + Ammonia + Hydrogen peroxide (R00359, EC 1.4.3.1). Catalysed by D-aspartate oxidase: DDO (102036747).
  Acetate <=> Acetyl-CoA. Acetyl-CoA + H2O <=> CoA + Acetate (R00227, EC 3.1.2.1). Catalysed by acetyl-CoA hydrolase: ACOT12 (102035411).
  Acetate <=> Acetyl adenylate. ATP + Acetate <=> Diphosphate + Acetyl adenylate (R00316, EC 6.2.1.1). Catalysed by acetyl-CoA synthetase: 102033478, ACSS2, ACSS1, 106631953.
  Acetyl adenylate <=> Acetyl-CoA. Acetyl adenylate + CoA <=> AMP + Acetyl-CoA (R00236, EC 6.2.1.1). Catalysed by acetyl-CoA synthetase: 102033478, ACSS2, ACSS1, 106631953.
  Acetaldehyde <=> Acetate. Acetaldehyde + NAD+ + H2O <=> Acetate + NADH + H+ (R00710, EC 1.2.1.3). Catalysed by aldehyde dehydrogenase (NAD+): ALDH2, 102036822, 102038576; aldehyde dehydrogenase family 9 member A1: ALDH9A1; aldehyde dehydrogenase family 7 member A1: ALDH7A1.
  Acetaldehyde <=> Acetate. Acetaldehyde + NADP+ + H2O <=> Acetate + NADPH + H+ (R00711, EC 1.2.1.5). Catalysed by aldehyde dehydrogenase (NAD(P)+): 102032126, ALDH3B1.
  Pyruvate <=> (R)-Lactate. (R)-Lactate + 2 Ferricytochrome c <=> Pyruvate + 2 Ferrocytochrome c + 2 H+ (R00197, EC 1.1.2.4). Catalysed by D-lactate dehydrogenase (cytochrome): LDHD (102041397).
  Acetyl phosphate <=> Acetate. Acetyl phosphate + H2O <=> Acetate + Orthophosphate (R00317, EC 3.6.1.7). Catalysed by acylphosphatase: ACYP2 (102040837).
  Pyruvate <=> Acetyl-CoA. Pyruvate + CoA + NAD+ <=> Acetyl-CoA + CO2 + NADH + H+ (R00209, EC 1.2.1.104). Catalysed by pyruvate dehydrogenase E1 component subunit alpha: PDHA1 (102039093); pyruvate dehydrogenase E1 component subunit beta: PDHB (102037771); dihydrolipoyl dehydrogenase: DLD; pyruvate dehydrogenase E2 component (dihydrolipoyllysine-residue acetyltransferase): DLAT (102031740).
  Pyruvate <=> (S)-Lactate. (S)-Lactate + NAD+ <=> Pyruvate + NADH + H+ (R00703, EC 1.1.1.27). Catalysed by L-lactate dehydrogenase: LDHB (102038600), LDHA (102042151).
  Pyruvate <=> L-Cysteine. L-Cysteine + H2O <=> Hydrogen sulfide + Pyruvate + Ammonia (R00782, EC 4.4.1.1, 4.4.1.13). Catalysed by kynurenine---oxoglutarate transaminase / cysteine-S-conjugate beta-lyase / glutamine---phenylpyruvate transaminase: KYAT3, KYAT1; cystathionine gamma-lyase: 102037173, CTH.
  L-Cystine <=> Thiocysteine. L-Cystine + H2O <=> Pyruvate + Ammonia + Thiocysteine (R02408, EC 4.4.1.1, 4.4.1.13). Catalysed by kynurenine---oxoglutarate transaminase / cysteine-S-conjugate beta-lyase / glutamine---phenylpyruvate transaminase: KYAT3, KYAT1; cystathionine gamma-lyase: 102037173, CTH.
  L-Cysteate <=> 3-Sulfopyruvate. L-Cysteate + 2-Oxoglutarate <=> 3-Sulfopyruvate + L-Glutamate (R02433, EC 2.6.1.1). Catalysed by aspartate aminotransferase, cytoplasmic: GOT1; aspartate aminotransferase, mitochondrial: GOT2.
  Pyruvate <=> Mercaptopyruvate. Mercaptopyruvate + Thioredoxin <=> Hydrogen sulfide + Pyruvate + Thioredoxin disulfide (R03105, EC 2.8.1.2). Catalysed by thiosulfate/3-mercaptopyruvate sulfurtransferase: MPST (102045350).
  Mercaptopyruvate <=> L-Cysteine. L-Cysteine + 2-Oxoglutarate <=> Mercaptopyruvate + L-Glutamate (R00895, EC 2.6.1.3). Catalysed by cysteine transaminase: CISD1 (102032512).
  3-Sulfinylpyruvate <=> 3-Sulfino-L-alanine. 3-Sulfino-L-alanine + 2-Oxoglutarate <=> 3-Sulfinylpyruvate + L-Glutamate (R02619, EC 2.6.1.1). Catalysed by aspartate aminotransferase, cytoplasmic: GOT1; aspartate aminotransferase, mitochondrial: GOT2.
  3-Sulfino-L-alanine <=> L-Cysteine. L-Cysteine + Oxygen <=> 3-Sulfino-L-alanine (R00893, EC 1.13.11.20). Catalysed by cysteine dioxygenase: CDO1 (102037917).
  L-Cysteine + [Enzyme]-cysteine <=> [Enzyme]-S-sulfanylcysteine. [Enzyme]-cysteine + L-Cysteine <=> [Enzyme]-S-sulfanylcysteine + L-Alanine (R07460, EC 2.8.1.7). Catalysed by cysteine desulfurase: NFS1 (102035198).
  3-Sulfino-L-alanine <=> Hypotaurine. 3-Sulfino-L-alanine <=> Hypotaurine + CO2 (R02466, EC 4.1.1.15, 4.1.1.29). Catalysed by glutamate decarboxylase: GAD2, GAD1; sulfinoalanine decarboxylase / aspartate 1-decarboxylase: CSAD, GADL1.
  Taurine <=> L-Cysteate. L-Cysteate <=> Taurine + CO2 (R01682, EC 4.1.1.15, 4.1.1.29). Catalysed by glutamate decarboxylase: GAD2, GAD1; sulfinoalanine decarboxylase / aspartate 1-decarboxylase: CSAD, GADL1.
  Hypotaurine <=> Taurine. Hypotaurine + NADPH + H+ + Oxygen <=> Taurine + NADP+ + H2O (R12959, EC 1.8.1.-). Catalysed by dimethylaniline monooxygenase (N-oxide forming) / hypotaurine monooxygenase: FMO4 (102032233), FMO1 (102032398), 102039827, 102044753.
  Mercaptopyruvate <=> L-Cysteine. L-Cysteine + 2-Oxoglutarate <=> Mercaptopyruvate + Glutamate (R00896, EC 2.6.1.1). Catalysed by aspartate aminotransferase, cytoplasmic: GOT1; aspartate aminotransferase, mitochondrial: GOT2.
  Phosphoenolpyruvate <=> Pyruvate. Nucleoside triphosphate + Pyruvate <=> NDP + Phosphoenolpyruvate (R02320, EC 2.7.1.40). Catalysed by pyruvate kinase: PKM.
  Oxaloacetate <=> L-Aspartate. L-Aspartate + H2O + Oxygen <=> Oxaloacetate + Ammonia + Hydrogen peroxide (R00357, EC 1.4.3.2). Catalysed by L-amino-acid oxidase: IL4I1.
  2-Oxoglutarate <=> Succinyl-CoA. 2-Oxoglutarate + CoA + NAD+ <=> Succinyl-CoA + CO2 + NADH + H+ (R08549, EC 1.2.1.105). Catalysed by 2-oxoglutarate dehydrogenase E1 component: OGDH, OGDHL; dihydrolipoyl dehydrogenase: DLD; 2-oxoglutarate dehydrogenase E2 component (dihydrolipoamide succinyltransferase): DLST.
  D-Glutamate <=> D-Glutamine. D-Glutamine + H2O <=> D-Glutamate + Ammonia (R01579, EC 3.5.1.2). Catalysed by glutaminase: GLS.
  D-Glutamate <=> 5-Oxo-D-proline. D-Glutamate <=> 5-Oxo-D-proline + H2O (R01583, EC 4.2.1.48). Catalysed by D-glutamate cyclase: DGLUCY (102037421).
  trans,trans-Farnesyl diphosphate <=> Squalene. 2 trans,trans-Farnesyl diphosphate + NADPH + H+ <=> Squalene + 2 Diphosphate + NADP+ (R06223, EC 2.5.1.21). Catalysed by farnesyl-diphosphate farnesyltransferase: FDFT1.
  Lanosterol <=> 4,4-Dimethyl-5alpha-cholesta-8,14,24-trien-3beta-ol. Lanosterol + 6 Reduced ferredoxin + 6 H+ + 3 Oxygen <=> 4,4-Dimethyl-5alpha-cholesta-8,14,24-trien-3beta-ol + Formate + 6 Oxidized ferredoxin + 4 H2O (R12323, EC 1.14.15.36). Catalysed by sterol 14alpha-demethylase: 102035109.
  Desmosterol <=> Cholesterol. Cholesterol + NADP+ <=> Desmosterol + H+ + NADPH (R01457, EC 1.3.1.72). Catalysed by Delta24-sterol reductase: DHCR24.
  7-Dehydrodesmosterol <=> 7-Dehydrocholesterol. 7-Dehydrodesmosterol + NADPH + H+ <=> 7-Dehydrocholesterol + NADP+ (R07507, EC 1.3.1.72). Catalysed by Delta24-sterol reductase: DHCR24.
  Lathosterol <=> 5alpha-Cholesta-7,24-dien-3beta-ol. Lathosterol + NADP+ <=> 5alpha-Cholesta-7,24-dien-3beta-ol + NADPH + H+ (R05703, EC 1.3.1.72). Catalysed by Delta24-sterol reductase: DHCR24.
  2-Methylpropanoyl-CoA <=> 2-Methylprop-2-enoyl-CoA. 2-Methylpropanoyl-CoA + Acceptor <=> 2-Methylprop-2-enoyl-CoA + Reduced acceptor (R02661, EC 1.3.8.1, 1.3.8.5, 1.3.8.7, 1.3.99.-). Catalysed by butyryl-CoA dehydrogenase: ACADS; acyl-CoA dehydrogenase: ACADM; short-chain 2-methylacyl-CoA dehydrogenase: ACADSB; isobutyryl-CoA dehydrogenase: ACAD8 (102040912).
  2-Methylprop-2-enoyl-CoA <=> (S)-3-Hydroxyisobutyryl-CoA. 2-Methylprop-2-enoyl-CoA + H2O <=> (S)-3-Hydroxyisobutyryl-CoA (R04224, EC 4.2.1.17). Catalysed by enoyl-CoA hydratase: ECHS1; enoyl-CoA hydratase / 3-hydroxyacyl-CoA dehydrogenase / 3,2-trans-enoyl-CoA isomerase: EHHADH; enoyl-CoA hydratase / long-chain 3-hydroxyacyl-CoA dehydrogenase: HADHA.
  (S)-3-Hydroxyisobutyryl-CoA <=> (S)-3-Hydroxyisobutyrate. (S)-3-Hydroxyisobutyryl-CoA + H2O <=> CoA + (S)-3-Hydroxyisobutyrate (R05064, EC 3.1.2.4). Catalysed by 3-hydroxyisobutyryl-CoA hydrolase: HIBCH.
  (S)-3-Hydroxyisobutyrate <=> (S)-Methylmalonate semialdehyde. (S)-3-Hydroxyisobutyrate + NAD+ <=> (S)-Methylmalonate semialdehyde + NADH + H+ (R05066, EC 1.1.1.31). Catalysed by 3-hydroxyisobutyrate dehydrogenase: HIBADH (102045297).
  (S)-Methylmalonate semialdehyde <=> Propanoyl-CoA. (S)-Methylmalonate semialdehyde + CoA + NAD+ <=> Propanoyl-CoA + CO2 + NADH + H+ (R00935, EC 1.2.1.27). Catalysed by malonate-semialdehyde dehydrogenase (acetylating) / methylmalonate-semialdehyde dehydrogenase: ALDH6A1.
  (S)-Methylmalonate semialdehyde <=> Methylmalonate. (S)-Methylmalonate semialdehyde + NAD+ + H2O <=> Methylmalonate + NADH + H+ (R03869, EC 1.2.1.3). Catalysed by aldehyde dehydrogenase (NAD+): ALDH2, 102036822, 102038576; aldehyde dehydrogenase family 9 member A1: ALDH9A1; aldehyde dehydrogenase family 7 member A1: ALDH7A1.
  (S)-Methylmalonate semialdehyde <=> Methylmalonate. Methylmalonate + Hydrogen peroxide <=> (S)-Methylmalonate semialdehyde + Oxygen + H2O (R03871, EC 1.2.3.1). Catalysed by aldehyde oxidase: AOX1.
  (S)-Methylmalonate semialdehyde <=> L-3-Aminoisobutanoate. L-3-Aminoisobutanoate + 2-Oxoglutarate <=> (S)-Methylmalonate semialdehyde + L-Glutamate (R04188, EC 2.6.1.22). Catalysed by 4-aminobutyrate aminotransferase / (S)-3-amino-2-methylpropionate transaminase: ABAT.
  2-Methylpropanoyl-CoA <=> [Dihydrolipoyllysine-residue (2-methylpropanoyl)transferase] S-(2-methylpropanoyl)dihydrolipoyllysine. 2-Methylpropanoyl-CoA + Enzyme N6-(dihydrolipoyl)lysine <=> CoA + [Dihydrolipoyllysine-residue (2-methylpropanoyl)transferase] S-(2-methylpropanoyl)dihydrolipoyllysine (R02662, EC 2.3.1.168). Catalysed by 2-oxoisovalerate dehydrogenase E2 component (dihydrolipoyl transacylase): DBT.
  (9Z,12Z,15Z)-Octadecatrienoic acid <=> Phosphatidylcholine. Phosphatidylcholine + H2O <=> 1-Acyl-sn-glycero-3-phosphocholine + (9Z,12Z,15Z)-Octadecatrienoic acid (R07859, EC 3.1.1.4). Catalysed by secretory phospholipase A2: PLA2G1B (102031714), 102032432, PLA2G12A (102034775), PLA2G2E (102037844), 102038015, 102038185, PLA2G12B (102039899), PLA2G3 (102045032); phospholipase B1, membrane-associated: PLB1 (102036623); cytosolic phospholipase A2: 102035113, 102035277, 102035444, 102035617, PLA2G4B (102036126), PLA2G4F (102042951), 102043225, 102043393, PLA2G4E (102043566), PLA2G4A (102045411); calcium-independent phospholipase A2: PLA2G6 (102035453).
  Phosphatidylcholine <=> Phosphatidate. Phosphatidylcholine + H2O <=> Phosphatidate + Choline (R01310, EC 3.1.4.4). Catalysed by phospholipase D1/2: PLD1 (102038107); phospholipase D3/4: PLD4 (102037358).
  Phosphatidylcholine <=> Phosphatidylserine. Phosphatidylcholine + L-Serine <=> Phosphatidylserine + Choline (R07377). Catalysed by phosphatidylserine synthase 1: PTDSS1 (102044235).
  Phenylpyruvate <=> 2-Hydroxyphenylacetate. Phenylpyruvate + Oxygen <=> 2-Hydroxyphenylacetate + CO2 (R01372, EC 1.13.11.27). Catalysed by 4-hydroxyphenylpyruvate dioxygenase: HPD.
  Phenylpyruvate <=> 2-Hydroxy-3-phenylpropenoate (R01378, EC 5.3.2.1). Catalysed by phenylpyruvate tautomerase: 102039032, 102044154.
  L-Phenylalanine <=> Phenylpyruvate. L-Phenylalanine + H2O + Oxygen <=> Phenylpyruvate + Ammonia + Hydrogen peroxide (R00689, EC 1.4.3.2). Catalysed by L-amino-acid oxidase: IL4I1.
  Phenylacetic acid <=> Phenylacetaldehyde. Phenylacetaldehyde + NAD+ + H2O <=> Phenylacetic acid + NADH + H+ (R02536, EC 1.2.1.5). Catalysed by aldehyde dehydrogenase (NAD(P)+): 102032126, ALDH3B1.
  Phenylacetic acid <=> Phenylacetaldehyde. Phenylacetaldehyde + NADP+ + H2O <=> Phenylacetic acid + NADPH + H+ (R02537, EC 1.2.1.5). Catalysed by aldehyde dehydrogenase (NAD(P)+): 102032126, ALDH3B1.
  3-Fumarylpyruvate <=> Fumarate + Pyruvate. 3-Fumarylpyruvate + H2O <=> Fumarate + Pyruvate (R01085, EC 3.7.1.5). Catalysed by acylpyruvate hydrolase: FAHD1 (102044583).
  Gentisate aldehyde <=> 2,5-Dihydroxybenzoate. 2,5-Dihydroxybenzoate + Hydrogen peroxide <=> Gentisate aldehyde + Oxygen + H2O (R02657, EC 1.2.3.1). Catalysed by aldehyde oxidase: AOX1.
  L-Phenylalanine <=> Phenethylamine. L-Phenylalanine <=> Phenethylamine + CO2 (R00699, EC 4.1.1.28). Catalysed by aromatic-L-amino-acid/L-tryptophan decarboxylase: DDC.
  L-Phenylalanine <=> L-Tyrosine. Tetrahydrobiopterin + L-Phenylalanine + Oxygen <=> Dihydrobiopterin + L-Tyrosine + H2O (R01795, EC 1.14.16.1). Catalysed by phenylalanine-4-hydroxylase: PAH (102032052).
  L-Tyrosine + 3,4-Dihydroxy-L-phenylalanine <=> Dopaquinone. 3,4-Dihydroxy-L-phenylalanine + L-Tyrosine + Oxygen <=> Dopaquinone + 3,4-Dihydroxy-L-phenylalanine + H2O (R02078, EC 1.14.18.1). Catalysed by tyrosinase: TYR.
  3-(4-Hydroxyphenyl)pyruvate <=> 2-Hydroxy-3-(4-hydroxyphenyl)propenoate (R03342, EC 5.3.2.1). Catalysed by phenylpyruvate tautomerase: 102039032, 102044154.
  4-Hydroxyphenylacetaldehyde <=> 4-Hydroxyphenylacetate. 4-Hydroxyphenylacetaldehyde + NAD+ + H2O <=> 4-Hydroxyphenylacetate + NADH + H+ (R02695, EC 1.2.1.5). Catalysed by aldehyde dehydrogenase (NAD(P)+): 102032126, ALDH3B1.
  4-Hydroxyphenylacetaldehyde <=> 4-Hydroxyphenylacetate. 4-Hydroxyphenylacetaldehyde + NADP+ + H2O <=> 4-Hydroxyphenylacetate + NADPH + H+ (R02697, EC 1.2.1.5). Catalysed by aldehyde dehydrogenase (NAD(P)+): 102032126, ALDH3B1.
  Mandelonitrile <=> Prunasin. Prunasin + H2O <=> Mandelonitrile + D-Glucose (R02558, EC 3.2.1.21). Catalysed by beta-glucosidase: MAP7D1 (102034363).
  Prunasin <=> Amygdalin. Prunasin + D-Glucose <=> Amygdalin + H2O (R02985, EC 3.2.1.21). Catalysed by beta-glucosidase: MAP7D1.
  Quercetin <=> Isoquercitrin. Isoquercitrin + H2O <=> Quercetin + beta-D-Glucose (R13065, EC 3.2.1.21). Catalysed by beta-glucosidase: MAP7D1.
  4-Coumaryl alcohol <=> p-Hydroxyphenyl lignin (R04007, EC 1.11.1.7). Catalysed by peroxiredoxin 6: PRDX6 (102045087).
  Coniferyl alcohol <=> Guaiacyl lignin (R02596, EC 1.11.1.7). Catalysed by peroxiredoxin 6: PRDX6.
  Sinapyl alcohol <=> Syringyl lignin (R03919, EC 1.11.1.7). Catalysed by peroxiredoxin 6: PRDX6.
  cis-Aconitate <=> Itaconate. cis-Aconitate <=> Itaconate + CO2 (R02243, EC 4.1.1.6). Catalysed by aconitate decarboxylase: ACOD1 (102032832), 102041070.
  Citrate <=> beta-Citryl-L-glutamate. ATP + Citrate + L-Glutamate <=> ADP + Orthophosphate + beta-Citryl-L-glutamate (R10677, EC 6.3.1.17). Catalysed by beta-citrylglutamate/N-acetylaspartylglutamate synthase: RIMKLB (102035986).
  3-Phospho-D-glyceroyl phosphate <=> 2,3-Bisphospho-D-glycerate (R01662, EC 5.4.2.4). Catalysed by bisphosphoglycerate/phosphoglycerate mutase: BPGM.
  2,3-Bisphospho-D-glycerate <=> 3-Phospho-D-glycerate. 2,3-Bisphospho-D-glycerate + Protein histidine <=> 3-Phospho-D-glycerate + Protein N(tau)-phospho-L-histidine (R01516, EC 5.4.2.11). Catalysed by bisphosphoglycerate/phosphoglycerate mutase: BPGM.
  2,3-Bisphospho-D-glycerate <=> 2-Phospho-D-glycerate. 2,3-Bisphospho-D-glycerate + H2O <=> 2-Phospho-D-glycerate + Orthophosphate (R09532, EC 3.1.3.80). Catalysed by multiple inositol-polyphosphate phosphatase / 2,3-bisphosphoglycerate 3-phosphatase: MINPP1 (102040581).
  D-Ribulose 5-phosphate <=> D-Ribulose. ATP + D-Ribulose <=> ADP + D-Ribulose 5-phosphate (R01526, EC 2.7.1.47). Catalysed by D-ribulokinase: FGGY (102039355).
  GTP <=> GMP. GTP + H2O <=> GMP + Diphosphate (R00426, EC 3.6.1.9). Catalysed by ectonucleotide pyrophosphatase/phosphodiesterase family member 1/3: ENPP3, ENPP1.
  GMP <=> GDP. GDP + H2O <=> GMP + Orthophosphate (R00328, EC 3.6.1.5, 3.6.1.6). Catalysed by apyrase: ENTPD3, ENTPD8, 102040618, 102040786, ENTPD1; ectonucleoside triphosphate diphosphohydrolase 5/6: ENTPD5 (102033650), ENTPD6 (102035287); soluble calcium-activated nucleotidase 1: CANT1 (102035478); ectonucleoside triphosphate diphosphohydrolase 4: ENTPD4 (102044536).
  GDP <=> GTP. GTP + H2O <=> GDP + Orthophosphate (R00335, EC 3.6.1.5). Catalysed by apyrase: ENTPD3, ENTPD8, 102040618, 102040786, ENTPD1.
  Guanosine 3'-diphosphate 5'-triphosphate <=> Guanosine 3',5'-bis(diphosphate). Guanosine 3'-diphosphate 5'-triphosphate + H2O <=> Guanosine 3',5'-bis(diphosphate) + Orthophosphate (R03409, EC 3.6.1.11). Catalysed by exopolyphosphatase: PRUNE1 (102034706).
  GDP <=> GTP. GTP + Pyruvate <=> GDP + Phosphoenolpyruvate (R00430, EC 2.7.1.40). Catalysed by pyruvate kinase: PKM.
  GTP <=> 3',5'-Cyclic GMP. GTP <=> 3',5'-Cyclic GMP + Diphosphate (R00434, EC 4.6.1.1, 4.6.1.2). Catalysed by adenylate cyclase 1: ADCY1 (102040399); adenylate cyclase 2: ADCY2 (102038853); adenylate cyclase 5: ADCY5 (102031760); adenylate cyclase 6: ADCY6 (102033025); adenylate cyclase 7: ADCY7 (102043194); adenylate cyclase 8: ADCY8 (102037430); adenylate cyclase 9: ADCY9 (102043312); guanylate cyclase soluble subunit alpha: GUCY1A1 (102043874), GUCY1A2 (102044723); guanylate cyclase soluble subunit beta: 102038841, GUCY1B1 (102043713); heat-stable enterotoxin receptor: GUCY2C (102042400); guanylate cyclase 2F: GUCY2F (102038803); atrial natriuretic peptide receptor 2: NPR2 (102039158), 102041232.
  3',5'-Cyclic GMP <=> GMP. 3',5'-Cyclic GMP + H2O <=> GMP (R01234, EC 3.1.4.17, 3.1.4.35). Catalysed by cGMP-inhibited 3',5'-cyclic phosphodiesterase B: PDE3B (102035875); dual 3',5'-cyclic-AMP and -GMP phosphodiesterase 11: PDE11A (102044547); calcium/calmodulin-dependent 3',5'-cyclic nucleotide phosphodiesterase: 102032521, PDE1A (102038478), 102040408, PDE1C (102041411); rod cGMP-specific 3',5'-cyclic phosphodiesterase subunit beta: PDE6B (102044068); cone cGMP-specific 3',5'-cyclic phosphodiesterase subunit alpha': PDE6C (102031592); retinal rod rhodopsin-sensitive cGMP 3',5'-cyclic phosphodiesterase subunit delta: PDE6D (102042949); retinal rod rhodopsin-sensitive cGMP 3',5'-cyclic phosphodiesterase subunit gamma: PDE6G (102040132); retinal cone rhodopsin-sensitive cGMP 3',5'-cyclic phosphodiesterase subunit gamma: PDE6H (102041341); high affinity cGMP-specific 3',5'-cyclic phosphodiesterase 9: PDE9A (102034638); cGMP-specific 3',5'-cyclic phosphodiesterase: PDE5A (102031849); cGMP-dependent 3',5'-cyclic phosphodiesterase: PDE2A (102032140); cAMP and cAMP-inhibited cGMP 3',5'-cyclic phosphodiesterase 10: PDE10A (102043447); cGMP-inhibited 3',5'-cyclic phosphodiesterase A: PDE3A (102041534).
  Guanine <=> GMP. GMP + Diphosphate <=> Guanine + 5-Phospho-alpha-D-ribose 1-diphosphate (R01229, EC 2.4.2.8). Catalysed by hypoxanthine phosphoribosyltransferase: HPRT1 (102039954).
  Xanthine <=> Xanthosine 5'-phosphate. Xanthosine 5'-phosphate + Diphosphate <=> Xanthine + 5-Phospho-alpha-D-ribose 1-diphosphate (R02142, EC 2.4.2.8). Catalysed by hypoxanthine phosphoribosyltransferase: HPRT1.
  Xanthosine 5'-phosphate <=> Xanthosine. Xanthosine 5'-phosphate + H2O <=> Xanthosine + Orthophosphate (R02719, EC 3.1.3.5). Catalysed by 5'-nucleotidase: 102032932, NT5C, NT5M, NT5C2, NT5DC4, NT5C1A; 5'-nucleotidase: NT5E.
  Xanthosine <=> Xanthine. Xanthosine + Orthophosphate <=> Xanthine + alpha-D-Ribose 1-phosphate (R02297, EC 2.4.2.1). Catalysed by purine-nucleoside phosphorylase: PNP.
  1,7-Dimethylxanthine <=> 5-Acetylamino-6-formylamino-3-methyluracil (R07940, EC 2.3.1.5). Catalysed by arylamine N-acetyltransferase: 102038858, 102039206, 102040232.
  1,7-Dimethylxanthine <=> 1,7-Dimethyluric acid. 1,7-Dimethylxanthine + Oxygen + H2O <=> 1,7-Dimethyluric acid + Hydrogen peroxide (R07977, EC 1.17.3.2). Catalysed by xanthine dehydrogenase/oxidase: XDH.
  dGTP <=> dGMP. dGTP + H2O <=> dGMP + Diphosphate (R01855, EC 3.6.1.-). Catalysed by XTP/dITP diphosphohydrolase: ITPA (102031902).
  Deoxyguanosine <=> dGMP. ATP + Deoxyguanosine <=> ADP + dGMP (R01967, EC 2.7.1.113). Catalysed by deoxycitidine/deoxyadenosine/deoxyguanosine kinase: DCK (102035084), 102038779.
  Deoxyguanosine <=> dGMP. dGMP + H2O <=> Deoxyguanosine + Orthophosphate (R01968, EC 3.1.3.5, 3.1.3.89). Catalysed by 5'-nucleotidase: 102032932, NT5C, NT5M, NT5C2, NT5DC4, NT5C1A; 5'-deoxynucleotidase: HDDC2 (102043173); 5'-nucleotidase: NT5E.
  Deoxyguanosine <=> Guanine. Deoxyguanosine + Orthophosphate <=> Guanine + 2-Deoxy-D-ribose 1-phosphate (R01969, EC 2.4.2.1). Catalysed by purine-nucleoside phosphorylase: PNP.
